Carbon fixation in photosynthetic organisms in Streptomyces scabies (strain 87.22)
Subsystem of Path2Models BMID000000140210, a genome-scale metabolic model of Streptomyces scabies (strain 87.22). It holds 21 reactions and 55 genes.
The model assigns no subsystems; reactions are grouped by the KEGG pathway of their KEGG reaction, so a group may be only a fragment of its pathway. Arrows are two-way because the pipeline did not curate directions.

- D-fructofuranose 1,6-bisphosphate(4-) <=> D-glyceraldehyde 3-phosphate + glycerone phosphate in the intracellular. D-fructose-1,6-bisphosphate D-glyceraldehyde-3-phosphate-lyase (glycerone-phosphate-forming) (EC 4.1.2.13), encoded by SCAB_42161 or SCAB_69871 or SCAB_82891 or MetaCyc_GJ76_186_MONOMER or MetaCyc_GJ76_1143_MONOMER or MetaCyc_GJ76_3488_MONOMER or MetaCyc_GJ76_4093_MONOMER or MetaCyc_GJ76_6945_MONOMER or MetaCyc_GJ76_7170_MONOMER or MetaCyc_GJ76_8088_MONOMER or MetaCyc_GJ76_8567_MONOMER.
- H(+) + NADH(2-) + 3-phosphonato-D-glyceroyl phosphate(4-) <=> D-glyceraldehyde 3-phosphate + NAD(+) + phosphate in the intracellular. D-glyceraldehyde-3-phosphate:NAD+ oxidoreductase (phosphorylating) (EC 1.2.1.12, 1.2.1.13, 1.2.1.59), encoded by SCAB_4751 or SCAB_69701 or SCAB_83281.
- glycerone phosphate <=> D-glyceraldehyde 3-phosphate in the intracellular. D-glyceraldehyde-3-phosphate aldose-ketose-isomerase (EC 5.3.1.1), encoded by SCAB_69721 or MetaCyc_GJ76_6826_MONOMER.
- sedoheptulose 7-phosphate(2-) + D-glyceraldehyde 3-phosphate <=> D-xylulose 5-phosphate(2-) + D-ribose 5-phosphate in the intracellular. Sedoheptulose-7-phosphate:D-glyceraldehyde-3-phosphate glycolaldehyde transferase (EC 2.2.1.1), encoded by SCAB_17411 or SCAB_69921 or MetaCyc_GJ76_1650_MONOMER or MetaCyc_GJ76_6846_MONOMER.
- D-ribulose 5-phosphate(2-) <=> D-ribose 5-phosphate in the intracellular. D-ribose-5-phosphate aldose-ketose-isomerase (EC 5.3.1.20, 5.3.1.6), encoded by SCAB_59851 or SCAB_85391 or MetaCyc_GJ76_5850_MONOMER.
- D-xylulose 5-phosphate(2-) <=> D-ribulose 5-phosphate(2-) in the intracellular. D-Ribulose-5-phosphate 3-epimerase (EC 5.1.3.1), encoded by SCAB_75371 or MetaCyc_GJ76_7385_MONOMER.
- D-xylulose 5-phosphate(2-) + D-erythrose 4-phosphate(2-) <=> D-glyceraldehyde 3-phosphate + beta-D-fructofuranose 6-phosphate(2-) in the intracellular. D-Fructose 6-phosphate:D-glyceraldehyde-3-phosphate glycolaldehyde transferase (EC 2.2.1.1), encoded by SCAB_17411 or SCAB_69921 or MetaCyc_GJ76_1650_MONOMER or MetaCyc_GJ76_6846_MONOMER.
- H2O + acetyl phosphate(2-) + D-glyceraldehyde 3-phosphate <=> D-xylulose 5-phosphate(2-) + phosphate in the intracellular. D-Xylulose 5-phosphate D-glyceraldehyde-3-phosphate-lyase (adding phosphate; acetyl-phosphate-forming) (EC 4.1.2.22, 4.1.2.9), encoded by SCAB_4201.
- H(+) + 3-phosphonato-D-glyceroyl phosphate(4-) + NADPH <=> NADP(+) + D-glyceraldehyde 3-phosphate + phosphate in the intracellular. D-glyceraldehyde-3-phosphate:NADP+ oxidoreductase (phosphorylating) (EC 1.2.1.13, 1.2.1.59), encoded by SCAB_4751 or SCAB_69701 or SCAB_83281 or MetaCyc_GJ76_447_MONOMER or MetaCyc_GJ76_6824_MONOMER or MetaCyc_GJ76_8155_MONOMER.
- H(+) + oxaloacetate + NADPH <=> NADP(+) + (S)-malate in the intracellular. (S)-malate:NADP+ oxidoreductase (EC 1.1.1.299, 1.1.1.82), encoded by SCAB_35681 or MetaCyc_GJ76_3455_MONOMER or MetaCyc_GJ76_5461_MONOMER or MetaCyc_GJ76_8680_MONOMER.
- H(+) + NADH(2-) + oxaloacetate <=> NAD(+) + (S)-malate in the intracellular. (S)-malate:NAD+ oxidoreductase (EC 1.1.1.299, 1.1.1.37, 1.1.1.38), encoded by SCAB_35681 or MetaCyc_GJ76_2885_MONOMER.
- NAD(+) + (S)-malate <=> NADH(2-) + CO(2) + pyruvate in the intracellular. (S)-malate:NAD+ oxidoreductase (decarboxylating) (EC 1.1.1.38, 1.1.1.39, 1.1.1.40, 4.1.1.3), encoded by SCAB_29861 or SCAB_55931 or MetaCyc_GJ76_3455_MONOMER or MetaCyc_GJ76_5461_MONOMER or MetaCyc_GJ76_8680_MONOMER.
- H(+) + oxaloacetate + phosphate <=> CO(2) + H2O + phosphoenolpyruvate in the intracellular. phosphate:oxaloacetate carboxy-lyase (adding phosphate;phosphoenolpyruvate-forming) (EC 4.1.1.31), encoded by SCAB_54111 or SCAB_34111.
- CO(2) + ADP + phosphoenolpyruvate <=> ATP + oxaloacetate in the intracellular. ATP:oxaloacetate carboxy-lyase (transphosphorylating;phosphoenolpyruvate-forming) (EC 4.1.1.49), encoded by SCAB_34111 or SCAB_54111 or MetaCyc_GJ76_3304_MONOMER or MetaCyc_GJ76_5283_MONOMER.
- oxaloacetate + L-glutamate <=> 2-oxoglutarate + L-aspartate(1-) in the intracellular. L-Aspartate:2-oxoglutarate aminotransferase (EC 2.6.1.1), encoded by MetaCyc_GJ76_3611_MONOMER or MetaCyc_GJ76_4103_MONOMER.
- pyruvate + L-glutamate <=> 2-oxoglutarate + L-alanine zwitterion in the intracellular. L-Alanine:2-oxoglutarate aminotransferase (EC 2.6.1.2), encoded by SCAB_18441 or SCAB_71831.
- CO(2) + pyruvate + NADPH <=> NADP(+) + (S)-malate in the intracellular. (S)-Malate:NADP+ oxidoreductase(oxaloacetate-decarboxylating) (EC 1.1.1.38, 1.1.1.39, 1.1.1.40, 4.1.1.3), encoded by MetaCyc_GJ76_3455_MONOMER or MetaCyc_GJ76_5461_MONOMER or MetaCyc_GJ76_8680_MONOMER.
- pyruvate + ATP + phosphate <=> H(+) + diphosphate(3-) + AMP + phosphoenolpyruvate in the intracellular. ATP:pyruvate,phosphate phosphotransferase (EC 2.7.9.1), encoded by SCAB_10641 or SCAB_62141 or MetaCyc_GJ76_1008_MONOMER or MetaCyc_GJ76_6089_MONOMER.
- H2O + D-fructofuranose 1,6-bisphosphate(4-) <=> beta-D-fructofuranose 6-phosphate(2-) + phosphate in the intracellular. D-Fructose-1,6-bisphosphate 1-phosphohydrolase (EC 3.1.3.11), encoded by SCAB_33521 or SCAB_28201 or SCAB_67621 or SCAB_78581 or MetaCyc_GJ76_3245_MONOMER.
- D-erythrose 4-phosphate(2-) + glycerone phosphate <=> sedoheptulose 1,7-bisphosphate(4-) in the intracellular. Sedoheptulose 1,7-bisphosphate D-glyceraldehyde-3-phosphate-lyase (EC 4.1.2.-, 4.1.2.13), encoded by SCAB_42161 or SCAB_69871 or SCAB_82891.
- 3-phosphonato-D-glyceroyl phosphate(4-) + ADP <=> 3-phospho-D-glycerate + ATP in the intracellular. ATP:3-phospho-D-glycerate 1-phosphotransferase (EC 2.7.2.3), encoded by SCAB_69711 or MetaCyc_GJ76_6825_MONOMER.

Genes: SCAB_42161, SCAB_69871, SCAB_82891, MetaCyc_GJ76_186_MONOMER, MetaCyc_GJ76_1143_MONOMER, MetaCyc_GJ76_3488_MONOMER, MetaCyc_GJ76_4093_MONOMER, MetaCyc_GJ76_6945_MONOMER, MetaCyc_GJ76_7170_MONOMER, MetaCyc_GJ76_8088_MONOMER, MetaCyc_GJ76_8567_MONOMER, SCAB_4751, SCAB_69701, SCAB_83281, SCAB_69721, MetaCyc_GJ76_6826_MONOMER, SCAB_33521, SCAB_28201, SCAB_67621, SCAB_78581, MetaCyc_GJ76_3245_MONOMER, SCAB_69711, MetaCyc_GJ76_6825_MONOMER, SCAB_35681, MetaCyc_GJ76_2885_MONOMER, SCAB_17411, SCAB_69921, MetaCyc_GJ76_1650_MONOMER, MetaCyc_GJ76_6846_MONOMER, SCAB_59851, SCAB_85391, MetaCyc_GJ76_5850_MONOMER, SCAB_75371, MetaCyc_GJ76_7385_MONOMER, SCAB_4201, SCAB_18441, SCAB_71831, SCAB_54111, SCAB_34111, SCAB_10641, SCAB_62141, MetaCyc_GJ76_1008_MONOMER, MetaCyc_GJ76_6089_MONOMER, SCAB_29861, SCAB_55931, MetaCyc_GJ76_3455_MONOMER, MetaCyc_GJ76_5461_MONOMER, MetaCyc_GJ76_8680_MONOMER, MetaCyc_GJ76_447_MONOMER, MetaCyc_GJ76_6824_MONOMER, MetaCyc_GJ76_8155_MONOMER, MetaCyc_GJ76_3304_MONOMER, MetaCyc_GJ76_5283_MONOMER, MetaCyc_GJ76_3611_MONOMER, MetaCyc_GJ76_4103_MONOMER